ecoli_k12-draft (kshitijtandon/fisabio-gapseq-workshop): tetrapyrrole biosynthesis II (from glycine)
Organism: an organism or community that the file does not name
3 reactions and 3 genes.

reaction | equation | compartment | EC | gene rule | PMID
rxn00029_c0: 5-aminolevulinate hydro-lyase (adding 5-aminolevulinate and cyclizing; porphobilinogen-forming) | 2 5-Aminolevulinate → 2 H2O + H+ + Porphobilinogen | cytosol | 4.2.1.24 | NP_414903.4 | -
rxn00060_c0: porphobilinogen:(4-[2-carboxyethyl]-3-[carboxymethyl]pyrrol-2-yl)methyltransferase (hydrolysing) | H2O + 4 Porphobilinogen → 4 NH3 + Hydroxymethylbilane | cytosol | 2.5.1.61, 4.3.1.8 | YP_026260.1 | -
rxn02264_c0: Hydroxymethylbilane hydro-lyase(cyclizing) | Hydroxymethylbilane ⇌ H2O + UroporphyrinogenIII | cytosol | 4.2.1.75 | NP_418248.1 | -